SRR9221912.asm1 (Gibbons-Lab/2021_microbiome_course_data): Transport, Inner Membrane (part 2 of 2)
Organism: an organism or community that the file does not name
167 reactions and 105 genes.
The model file names no subsystems; reactions are grouped by the subsystem or pathway that their identifiers have in BiGG, VMH, KEGG or MetaCyc, so a group may be only a fragment of its pathway.

90. Phosphatidylethanolamine transport via ABC system (n-C14:1, periplasm) (PE141abcpp)
   ATP [cytosol] + H2O [cytosol] + Phosphatidylethanolamine (ditetradec-7-enoyl, n-C14:1) [cytosol] → ADP [cytosol] + H+ [cytosol] + Phosphatidylethanolamine (ditetradec-7-enoyl, n-C14:1) [periplasm] + Phosphate [cytosol]
   Genes: k141_13_62
   MetaNetX MNXR102443

91. Phosphatidylethanolamine transport via ABC system (n-C16:1, periplasm) (PE161abcpp)
   ATP [cytosol] + H2O [cytosol] + Phosphatidylethanolamine (dihexadec-9enoyl, n-C16:1) [cytosol] → ADP [cytosol] + H+ [cytosol] + Phosphatidylethanolamine (dihexadec-9enoyl, n-C16:1) [periplasm] + Phosphate [cytosol]
   Genes: k141_13_62
   MetaNetX MNXR102445

92. Phosphatidylethanolamine transport via ABC system (n-C18:1, periplasm) (PE181abcpp)
   ATP [cytosol] + H2O [cytosol] + Phosphatidylethanolamine (dioctadec-11-enoyl, n-C18:1) [cytosol] → ADP [cytosol] + H+ [cytosol] + Phosphatidylethanolamine (dioctadec-11-enoyl, n-C18:1) [periplasm] + Phosphate [cytosol]
   Genes: k141_13_62
   MetaNetX MNXR102459

93. Phosphatidylglycerol transport via ABC system (n-C12:0, periplasm) (PG120abcpp)
   ATP [cytosol] + H2O [cytosol] + Phosphatidylglycerol (didodecanoyl, n-C12:0) [cytosol] → ADP [cytosol] + H+ [cytosol] + Phosphatidylglycerol (didodecanoyl, n-C12:0) [periplasm] + Phosphate [cytosol]
   Genes: k141_13_62
   MetaNetX MNXR102516

94. Phosphatidylglycerol transport via ABC system (n-C14:0, periplasm) (PG140abcpp)
   ATP [cytosol] + H2O [cytosol] + Phosphatidylglycerol (ditetradecanoyl, n-C14:0) [cytosol] → ADP [cytosol] + H+ [cytosol] + Phosphatidylglycerol (ditetradecanoyl, n-C14:0) [periplasm] + Phosphate [cytosol]
   Genes: k141_13_62
   MetaNetX MNXR102517

95. Phosphatidylglycerol transport via ABC system (n-C14:1, periplasm) (PG141abcpp)
   ATP [cytosol] + H2O [cytosol] + Phosphatidylglycerol (ditetradec-7-enoyl, n-C14:1) [cytosol] → ADP [cytosol] + H+ [cytosol] + Phosphatidylglycerol (ditetradec-7-enoyl, n-C14:1) [periplasm] + Phosphate [cytosol]
   Genes: k141_13_62
   MetaNetX MNXR102518

96. Phosphatidylglycerol transport via ABC system (n-C16:0, periplasm) (PG160abcpp)
   ATP [cytosol] + H2O [cytosol] + Phosphatidylglycerol (dihexadecanoyl, n-C16:0) [cytosol] → ADP [cytosol] + H+ [cytosol] + Phosphatidylglycerol (dihexadecanoyl, n-C16:0) [periplasm] + Phosphate [cytosol]
   Genes: k141_13_62
   MetaNetX MNXR102519

97. Phosphatidylglycerol transport via ABC system (n-C16:1, periplasm) (PG161abcpp)
   ATP [cytosol] + H2O [cytosol] + Phosphatidylglycerol (dihexadec-9-enoyl, n-C16:1) [cytosol] → ADP [cytosol] + H+ [cytosol] + Phosphatidylglycerol (dihexadec-9-enoyl, n-C16:1) [periplasm] + Phosphate [cytosol]
   Genes: k141_13_62
   MetaNetX MNXR102520

98. Phosphatidylglycerol transport via ABC system (n-C18:0, periplasm) (PG180abcpp)
   ATP [cytosol] + H2O [cytosol] + Phosphatidylglycerol (dioctadecanoyl, n-C18:0) [cytosol] → ADP [cytosol] + H+ [cytosol] + Phosphatidylglycerol (dioctadecanoyl, n-C18:0) [periplasm] + Phosphate [cytosol]
   Genes: k141_13_62
   MetaNetX MNXR102521

99. Phosphatidylglycerol transport via ABC system (n-C18:1, periplasm) (PG181abcpp)
   ATP [cytosol] + H2O [cytosol] + Phosphatidylglycerol (dioctadec-11-enoyl, n-C18:1) [cytosol] → ADP [cytosol] + H+ [cytosol] + Phosphatidylglycerol (dioctadec-11-enoyl, n-C18:1) [periplasm] + Phosphate [cytosol]
   Genes: k141_13_62
   MetaNetX MNXR102524

100. Phosphatidylglycerophosphate transport via ABC system (n-C12:0, periplasm) (PGP120abcpp)
   ATP [cytosol] + H2O [cytosol] + Phosphatidylglycerophosphate (didodecanoyl, n-C12:0) [cytosol] → ADP [cytosol] + H+ [cytosol] + Phosphatidylglycerophosphate (didodecanoyl, n-C12:0) [periplasm] + Phosphate [cytosol]
   Genes: k141_13_62
   MetaNetX MNXR102550

101. Phosphatidylglycerophosphate transport via ABC system (n-C14:1, periplasm) (PGP141abcpp)
   ATP [cytosol] + H2O [cytosol] + Phosphatidylglycerophosphate (ditetradec-7-enoyl, n-C14:1) [cytosol] → ADP [cytosol] + H+ [cytosol] + Phosphatidylglycerophosphate (ditetradec-7-enoyl, n-C14:1) [periplasm] + Phosphate [cytosol]
   Genes: k141_13_62
   MetaNetX MNXR102552

102. Phosphatidylglycerophosphate transport via ABC system (n-C16:0, periplasm) (PGP160abcpp)
   ATP [cytosol] + H2O [cytosol] + Phosphatidylglycerophosphate (dihexadecanoyl, n-C16:0) [cytosol] → ADP [cytosol] + H+ [cytosol] + Phosphatidylglycerophosphate (dihexadecanoyl, n-C16:0) [periplasm] + Phosphate [cytosol]
   Genes: k141_13_62
   MetaNetX MNXR102553

103. Phosphatidylglycerophosphate transport via ABC system (n-C16:1, periplasm) (PGP161abcpp)
   ATP [cytosol] + H2O [cytosol] + Phosphatidylglycerophosphate (dihexadec-9-enoyl, n-C16:1) [cytosol] → ADP [cytosol] + H+ [cytosol] + Phosphatidylglycerophosphate (dihexadec-9-enoyl, n-C16:1) [periplasm] + Phosphate [cytosol]
   Genes: k141_13_62
   MetaNetX MNXR102554

104. Protoheme transport via ABC system  periplasm to cytosol (PHEME2abcpp)
   ATP [cytosol] + H2O [cytosol] + Protoheme [periplasm] → ADP [cytosol] + H+ [cytosol] + Protoheme [cytosol] + Phosphate [cytosol]
   Genes: k141_36_20 and k141_40_18

105. Phosphate transport in via three Na+ symporter (periplasm) (PIt7ipp)
   3 Sodium [periplasm] + Phosphate [periplasm] → 3 Sodium [cytosol] + Phosphate [cytosol]
   Genes: k141_13_78
   MetaNetX MNXR102874

106. Pantothenate sodium symporter (periplasm) (PNTOt4pp)
   Sodium [periplasm] + (R)-Pantothenate [periplasm] → Sodium [cytosol] + (R)-Pantothenate [cytosol]
   Genes: k141_47_303
   Rhea 29927, 29928; MetaNetX MNXR103054

107. Inorganic diphosphatase (one proton translocation) (periplasm) (PPA_1pp), EC 3.6.1.1
   H2O [cytosol] + Diphosphate [cytosol] → H+ [periplasm] + 2 Phosphate [cytosol]
   Genes: k141_17_109
   Rhea 24576, 24577; KEGG R00004; MetaNetX MNXR100808

108. Na+/Propionate symporter (periplasm) (PPAt4pp)
   Sodium [periplasm] + Propionate (n-C3:0) [periplasm] → Sodium [cytosol] + Propionate (n-C3:0) [cytosol]
   Genes: k141_28_325
   MetaNetX MNXR103093

109. L-Prolinylglycine (Pro-Gly) transport via ABC system (periplasm) (PROGLYabcpp)
   ATP [cytosol] + H2O [cytosol] + L-Prolinylglycine [periplasm] → ADP [cytosol] + H+ [cytosol] + Phosphate [cytosol] + L-Prolinylglycine [cytosol]
   Genes: (k141_13_92 and k141_13_96 and k141_28_122 and k141_28_125) or (k141_13_92 and k141_13_96 and k141_28_122 and k141_36_33) or (k141_13_96 and k141_28_122 and k141_28_125 and k141_36_33) or (k141_13_92 and k141_13_93 and k141_13_96 and k141_28_122 and k141_28_125) or (k141_13_92 and k141_13_94 and k141_13_96 and k141_28_122 and k141_36_33)
   MetaNetX MNXR103190

110. L-proline transport via ABC system (periplasm) (PROabcpp)
   ATP [cytosol] + H2O [cytosol] + L-Proline [periplasm] → ADP [cytosol] + H+ [cytosol] + Phosphate [cytosol] + L-Proline [cytosol]
   Genes: k141_28_254 or (k141_17_101 and k141_17_102) or (k141_28_253 and k141_28_254) or (k141_15_27 and k141_28_208 and k141_48_19) or (k141_36_7 and k141_36_9 and k141_49_138 and k141_49_140)
   Rhea 29815, 29816; MetaNetX MNXR103210

111. Na+/Proline-L symporter (periplasm) (PROt4pp)
   Sodium [periplasm] + L-Proline [periplasm] → Sodium [cytosol] + L-Proline [cytosol]
   Genes: k141_28_325
   Rhea 28967, 28968; MetaNetX MNXR103197

112. Putrescine transport via ABC system (periplasm) (PTRCabcpp), EC 3.6.3.31
   ATP [cytosol] + H2O [cytosol] + Putrescine [periplasm] → ADP [cytosol] + H+ [cytosol] + Phosphate [cytosol] + Putrescine [cytosol]
   Genes: k141_15_16 or k141_25_108 or k141_25_111 or (k141_15_16 and k141_25_110) or (k141_15_17 and k141_25_110 and k141_49_79) or (k141_25_109 and k141_25_110 and k141_25_111) or (k141_25_109 and k141_25_110 and k141_49_79) or (k141_25_107 and k141_25_109 and k141_25_110 and k141_25_111) or (k141_25_108 and k141_25_109 and k141_25_110 and k141_25_111) or (k141_25_108 and k141_25_109 and k141_25_110 and k141_49_79)
   Rhea 29995, 29996; MetaNetX MNXR103338

113. P methyltoluene passive diffusion (P_XYLtpp)
   P-methyltoluene [periplasm] → P-methyltoluene [cytosol]
   MetaNetX MNXR103388

114. R 3 Hydroxy acid transport diffusion C100   periplasm (RHA100tpp)
   3 hydroxydecanoic acid [periplasm] ⇌ 3 hydroxydecanoic acid [cytosol]

115. R 3 Hydroxy acid transport diffusion C121d6   periplasm (RHA121d6tpp)
   3 Hydroxydodecanoic 6 en acid [periplasm] ⇌ 3 Hydroxydodecanoic 6 en acid [cytosol]

116. R 3 Hydroxy acid transport diffusion C141   periplasm (RHA141d5tpp)
   3 hydroxy 5Z tetradecenic acid [periplasm] ⇌ 3 hydroxy 5Z tetradecenic acid [cytosol]

117. R 3 Hydroxy acid transport diffusion C70   periplasm (RHA70tpp)
   3 hydroxyheptanoic acid [periplasm] ⇌ 3 hydroxyheptanoic acid [cytosol]

118. R 3 Hydroxyphenyl acid transport diffusion C100   periplasm (RHAP100tpp)
   3 Hydroxy 10 phenyldecanoic acid [periplasm] ⇌ 3 Hydroxy 10 phenyldecanoic acid [cytosol]

119. R 3 Hydroxyphenyl acid transport diffusion C40   periplasm (RHAP40tpp)
   3 Hydroxyphenylbutanoic acid [periplasm] ⇌ 3 Hydroxyphenylbutanoic acid [cytosol]

120. R 3 Hydroxyphenyl acid transport diffusion C60   periplasm (RHAP60tpp)
   3 Hydroxy 6 phenylhexanoic acid [periplasm] ⇌ 3 Hydroxy 6 phenylhexanoic acid [cytosol]

121. R 3 Hydroxyphenyl acid transport diffusion C70   periplasm (RHAP70tpp)
   3 Hydroxy 7 phenylheptanoic acid [periplasm] ⇌ 3 Hydroxy 7 phenylheptanoic acid [cytosol]

122. R 3 Hydroxyacetylthio acid transport diffusion C40   periplasm (RHAT40tpp)
   3 Hydroxy 4 acetylthiobutanoic acid [periplasm] ⇌ 3 Hydroxy 4 acetylthiobutanoic acid [cytosol]

123. R 3 Hydroxyacetylthio acid transport diffusion C60   periplasm (RHAT60tpp)
   3 Hydroxy 6acetylthiohexanoic acid [periplasm] ⇌ 3 Hydroxy 6acetylthiohexanoic acid [cytosol]

124. D-ribose transport via ABC system (periplasm) (RIBabcpp), EC 3.6.3.17
   ATP [cytosol] + H2O [cytosol] + D-Ribose [periplasm] → ADP [cytosol] + H+ [cytosol] + Phosphate [cytosol] + D-Ribose [cytosol]
   Genes: k141_47_152 or k141_47_154 or (k141_28_224 and k141_47_152) or (k141_47_152 and k141_47_155) or (k141_28_224 and k141_47_152 and k141_47_153) or (k141_47_152 and k141_47_153 and k141_47_154) or (k141_47_153 and k141_47_154 and k141_47_155) or (k141_47_152 and k141_47_153 and k141_47_154 and k141_47_155)
   Rhea 29903, 29904; MetaNetX MNXR104034

125. Salmochelin S4 transport via ABC system periplasm (SALCHS4abcpp)
   ATP [cytosol] + H2O [cytosol] + Salmochelin-S4 [cytosol] → ADP [cytosol] + H+ [cytosol] + Phosphate [cytosol] + Salmochelin-S4 [periplasm]
   Genes: k141_13_62 or k141_49_78
   MetaNetX MNXR104260

126. Sulfite transport via ABC system (periplasm) (SO3abcpp)
   ATP [cytosol] + H2O [cytosol] + Sulfite [periplasm] → ADP [cytosol] + H+ [cytosol] + Phosphate [cytosol] + Sulfite [cytosol]
   Genes: k141_13_44 or (k141_13_44 and k141_15_17)
   MetaNetX MNXR104458

127. Sulfate transport via sodium symport (SO4t4pp_1)
   Sodium [periplasm] + Sulfate [periplasm] → Sodium [cytosol] + Sulfate [cytosol]
   Genes: k141_44_71

128. Spermidine transport via ABC system (periplasm) (SPMDabcpp), EC 3.6.3.31
   ATP [cytosol] + H2O [cytosol] + Spermidine [periplasm] → ADP [cytosol] + H+ [cytosol] + Phosphate [cytosol] + Spermidine [cytosol]
   Genes: k141_15_16 or k141_25_108 or (k141_15_16 and k141_25_110) or (k141_15_17 and k141_25_110 and k141_49_79) or (k141_25_107 and k141_25_109 and k141_25_110 and k141_25_111) or (k141_25_108 and k141_25_109 and k141_25_110 and k141_25_111)
   Rhea 29999, 30000; MetaNetX MNXR104494

129. D-tartrate transport via proton symport (3 H) (periplasm) (TARTt2_3pp)
   3 H+ [periplasm] + D-tartrate [periplasm] → 3 H+ [cytosol] + D-tartrate [cytosol]
   Genes: k141_47_334
   MetaNetX MNXR104725

130. L-threonine transport via ABC system (periplasm) (THRabcpp)
   ATP [cytosol] + H2O [cytosol] + L-Threonine [periplasm] → ADP [cytosol] + H+ [cytosol] + Phosphate [cytosol] + L-Threonine [cytosol]
   Genes: (k141_36_7 and k141_36_8 and k141_49_139 and k141_49_140) or (k141_36_11 and k141_36_7 and k141_36_8 and k141_49_139 and k141_49_140)
   MetaNetX MNXR104849

131. Trinitrotoluene transport via diffusion  periplasm to cytosol  irreversible (TNTtpp)
   2 4 6 Trinitrotoluene [periplasm] → 2 4 6 Trinitrotoluene [cytosol]

132. Toluene transport via diffusion (TOLtpp)
   Toluene [periplasm] → Toluene [cytosol]
   MetaNetX MNXR104917

133. Tetracycline transport (TTRCYCt2pp)
   H+ [periplasm] + Tetracycline [periplasm] → H+ [cytosol] + Tetracycline [cytosol]

134. Uracil transport in via proton symport (periplasm) (URAt2pp)
   H+ [periplasm] + Uracil [periplasm] → H+ [cytosol] + Uracil [cytosol]
   Genes: k141_12_69
   Rhea 29239, 29240; MetaNetX MNXR105148

135. Autoinducer-2 ABC transporter (AI2abcpp)
   ATP [cytosol] + H2O [cytosol] + (2R,4S)-2-methyl-2,3,3,4-tetrahydroxytetrahydrofuran [periplasm] → ADP [cytosol] + H+ [cytosol] + (2R,4S)-2-methyl-2,3,3,4-tetrahydroxytetrahydrofuran [cytosol] + Phosphate [cytosol]
   Genes: k141_28_224

136. Quorum signal AI-2 exporter (AI2tpp)
   (2R,4S)-2-methyl-2,3,3,4-tetrahydroxytetrahydrofuran [cytosol] → (2R,4S)-2-methyl-2,3,3,4-tetrahydroxytetrahydrofuran [periplasm]

137. Lysine/Cadaverine antiporter (periplasm) (CADVtpp)
   1,5-Diaminopentane [cytosol] + H+ [periplasm] + L-Lysine [periplasm] → 1,5-Diaminopentane [periplasm] + H+ [cytosol] + L-Lysine [cytosol]
   Genes: k141_28_306
   MetaNetX MNXR96445

138. L-lysine transport out via proton antiport (cytoplasm to periplasm) (LYSt3pp)
   H+ [periplasm] + L-Lysine [cytosol] → H+ [cytosol] + L-Lysine [periplasm]
   MetaNetX MNXR101267

139. L-lysine transport via ABC system (periplasm) (LYSabcpp), EC 3.6.3.21
   ATP [cytosol] + H2O [cytosol] + L-Lysine [periplasm] → ADP [cytosol] + H+ [cytosol] + L-Lysine [cytosol] + Phosphate [cytosol]
   Genes: k141_15_26 or k141_48_20 or (k141_15_26 and k141_15_27) or (k141_15_27 and k141_48_19) or (k141_28_207 and k141_28_209) or (k141_28_207 and k141_48_20) or (k141_15_24 and k141_15_26 and k141_15_27 and k141_28_208)
   Rhea 29887, 29888; MetaNetX MNXR101265

140. Cadmium (Cd+2) transport out via proton antiport (periplasm) (CD2t4pp)
   Cadmium [cytosol] + H+ [periplasm] + Potassium [periplasm] → Cadmium [periplasm] + H+ [cytosol] + Potassium [cytosol]
   Genes: k141_47_369 or (k141_13_89 and k141_47_369)
   MetaNetX MNXR96498

141. Ammonium transport out via K+ antiport (periplasm) (NH4t4pp)
   Potassium [cytosol] + Ammonium [periplasm] → Potassium [periplasm] + Ammonium [cytosol]
   Genes: k141_49_21
   MetaNetX MNXR101952

142. Cobalt transport out via proton antiporter (periplasm) (COBALTt4pp)
   Co2+ [cytosol] + H+ [periplasm] + Potassium [periplasm] → Co2+ [periplasm] + H+ [cytosol] + Potassium [cytosol]
   Genes: k141_47_369 or (k141_13_89 and k141_47_369)
   MetaNetX MNXR96822

143. Iron(II) transport out via antiport (periplasm) (FE2t4pp)
   Fe2+ [cytosol] + H+ [periplasm] + Potassium [periplasm] → Fe2+ [periplasm] + H+ [cytosol] + Potassium [cytosol]
   Genes: k141_47_369 or (k141_13_89 and k141_47_369)
   MetaNetX MNXR99507

144. Iron (II) transport via ABC system (GTP) (periplasm) (FE2Gabcpp)
   Fe2+ [periplasm] + GTP [cytosol] + H2O [cytosol] → Fe2+ [cytosol] + GDP [cytosol] + H+ [cytosol] + Phosphate [cytosol]
   Genes: k141_12_60 or k141_13_100
   MetaNetX MNXR99502

145. H+/K+ gastric/non-gastric P-ATPase and ABC ATPase (periplasm) (HKtpp), EC 3.6.3.10, 3.6.3.12
   ATP [cytosol] + H2O [cytosol] + Potassium [periplasm] → ADP [cytosol] + H+ [periplasm] + Potassium [cytosol] + Phosphate [cytosol]
   Genes: k141_18_6 and k141_18_7 and k141_18_8
   Rhea 16777, 16778; MetaNetX MNXR100657

146. Nickel transport out via antiport (periplasm) (NI2t4pp)
   H+ [periplasm] + Potassium [periplasm] + Nickel [cytosol] → H+ [cytosol] + Potassium [cytosol] + Nickel [periplasm]
   Genes: k141_47_369 or (k141_13_89 and k141_47_369)
   MetaNetX MNXR101957

147. Zinc transport out via antiport (periplasm) (ZN2t4pp)
   H+ [periplasm] + Potassium [periplasm] + Zinc [cytosol] → H+ [cytosol] + Potassium [cytosol] + Zinc [periplasm]
   Genes: k141_47_369 or (k141_13_89 and k141_47_369)
   MetaNetX MNXR105279

148. Choline transport via ABC system (periplasm) (CHLabcpp)
   ATP [cytosol] + Choline [periplasm] + H2O [cytosol] → ADP [cytosol] + Choline [cytosol] + H+ [cytosol] + Phosphate [cytosol]
   Genes: (k141_17_101 and k141_17_102) or (k141_28_253 and k141_28_254) or (k141_17_101 and k141_17_102 and k141_28_253)
   Rhea 38715, 38716; MetaNetX MNXR96691

149. Choline transport via proton antiport (periplasm) (CHLt3pp)
   Choline [cytosol] + H+ [periplasm] → Choline [periplasm] + H+ [cytosol]
   Genes: k141_47_128

150. Chromate transport via ABC system (periplasm) (CRO4abcpp)
   ATP [cytosol] + Chromate [periplasm] + H2O [cytosol] → ADP [cytosol] + Chromate [cytosol] + H+ [cytosol] + Phosphate [cytosol]
   Genes: k141_13_44 or (k141_13_44 and k141_15_17)
   MetaNetX MNXR96912

151. Chromate transport out via proton antiport (cytoplasm to periplasm) (CRO4t3pp)
   Chromate [cytosol] + H+ [periplasm] → Chromate [periplasm] + H+ [cytosol]
   Genes: k141_36_15
   MetaNetX MNXR96913

152. L-cysteine export via ABC system (cytoplasm to periplasm) (CYSabc2pp), EC 3.6.3.21
   ATP [cytosol] + L-Cysteine [cytosol] + H2O [cytosol] → ADP [cytosol] + L-Cysteine [periplasm] + H+ [cytosol] + Phosphate [cytosol]
   Genes: k141_40_50 or k141_47_584 or k141_49_78
   Rhea 29783, 29784; MetaNetX MNXR97026

153. L-cysteine uptake via ABC system (periplasm) (CYSabcpp), EC 3.6.3.21
   ATP [cytosol] + L-Cysteine [periplasm] + H2O [cytosol] → ADP [cytosol] + L-Cysteine [cytosol] + H+ [cytosol] + Phosphate [cytosol]
   Genes: (k141_15_26 and k141_15_27 and k141_28_207) or (k141_15_26 and k141_28_209 and k141_48_18)
   Rhea 29783, 29784; MetaNetX MNXR97025

154. D-arabinose transport via ABC system (periplasm) (DARBabcpp)
   D Arabinose [periplasm] + ATP [cytosol] + H2O [cytosol] → ADP [cytosol] + D Arabinose [cytosol] + H+ [cytosol] + Phosphate [cytosol]
   Genes: k141_47_153
   MetaNetX MNXR95934

155. D-arabinose transport via proton antiport (periplasm) (DARBt3ipp)
   D Arabinose [cytosol] + H+ [periplasm] → D Arabinose [periplasm] + H+ [cytosol]
   MetaNetX MNXR97149

156. Glycine betaine transport via ABC system (periplasm) (GLYBabcpp)
   ATP [cytosol] + Glycine betaine [periplasm] + H2O [cytosol] → ADP [cytosol] + Glycine betaine [cytosol] + H+ [cytosol] + Phosphate [cytosol]
   Genes: (k141_17_101 and k141_17_102) or (k141_28_253 and k141_28_254) or (k141_17_101 and k141_17_102 and k141_28_253)
   Rhea 32783, 32784; MetaNetX MNXR100314

157. Glycine betaine transport via proton antiport (periplasm) (GLYBt3pp)
   Glycine betaine [cytosol] + H+ [periplasm] → Glycine betaine [periplasm] + H+ [cytosol]
   Genes: k141_47_128

158. Glutathione export via ABC system (cytoplasm to periplasm) (GTHRDabc2pp)
   ATP [cytosol] + Reduced glutathione [cytosol] + H2O [cytosol] → ADP [cytosol] + Reduced glutathione [periplasm] + H+ [cytosol] + Phosphate [cytosol]
   Genes: k141_13_62 or k141_40_50 or k141_47_584 or k141_49_78
   Rhea 29787, 29788; MetaNetX MNXR100447

159. Reduced glutathione via ABC system (periplasm) (GTHRDabcpp)
   ATP [cytosol] + Reduced glutathione [periplasm] + H2O [cytosol] → ADP [cytosol] + Reduced glutathione [cytosol] + H+ [cytosol] + Phosphate [cytosol]
   Genes: (k141_13_92 and k141_13_96 and k141_36_33) or (k141_13_92 and k141_28_122 and k141_36_33) or (k141_13_92 and k141_28_25 and k141_36_33)
   Rhea 29787, 29788; MetaNetX MNXR100448

160. L-isoleucine transport via ABC system (periplasm) (ILEabcpp)
   ATP [cytosol] + H2O [cytosol] + L-Isoleucine [periplasm] → ADP [cytosol] + H+ [cytosol] + L-Isoleucine [cytosol] + Phosphate [cytosol]
   Genes: (k141_15_27 and k141_28_208 and k141_48_19) or (k141_36_7 and k141_36_8 and k141_49_139 and k141_49_140) or (k141_36_11 and k141_36_7 and k141_36_8 and k141_49_139 and k141_49_140) or (k141_36_8 and k141_47_224 and k141_49_137 and k141_49_139 and k141_49_140)
   Rhea 29819, 29820; MetaNetX MNXR100821

161. L-isoleucine transport out via proton antiport (periplasm) (ILEt3pp)
   H+ [periplasm] + L-Isoleucine [cytosol] → H+ [cytosol] + L-Isoleucine [periplasm]

162. L-isoleucine reversible transport via proton symport (periplasm) (ILEt2rpp)
   H+ [periplasm] + L-Isoleucine [periplasm] → H+ [cytosol] + L-Isoleucine [cytosol]
   Genes: k141_47_107
   MetaNetX MNXR100822

163. Manganese transport in via permease (no H+) (MN2tipp)
   Manganese [cytosol] → Manganese [periplasm]
   Genes: k141_28_300

164. Manganese (Mn+2) transport in via proton symport (periplasm) (MNt2pp)
   H+ [periplasm] + Manganese [periplasm] → H+ [cytosol] + Manganese [cytosol]
   Genes: k141_26_15
   Rhea 29007, 29008; MetaNetX MNXR101681

165. L-valine transport via ABC system (periplasm) (VALabcpp)
   ATP [cytosol] + H2O [cytosol] + L-Valine [periplasm] → ADP [cytosol] + H+ [cytosol] + Phosphate [cytosol] + L-Valine [cytosol]
   Genes: (k141_15_27 and k141_28_208 and k141_48_19) or (k141_36_7 and k141_36_8 and k141_49_139 and k141_49_140) or (k141_36_11 and k141_36_7 and k141_36_8 and k141_49_139 and k141_49_140) or (k141_36_8 and k141_47_224 and k141_49_137 and k141_49_139 and k141_49_140)
   Rhea 29803, 29804; MetaNetX MNXR105187

166. L-valine transport out via proton antiport (periplasm) (VALt3pp)
   H+ [periplasm] + L-Valine [cytosol] → H+ [cytosol] + L-Valine [periplasm]

167. L-valine reversible transport via proton symport (periplasm) (VALt2rpp)
   H+ [periplasm] + L-Valine [periplasm] → H+ [cytosol] + L-Valine [cytosol]
   Genes: k141_47_107
   MetaNetX MNXR105188